One subsystem of AGORA2 Enterococcus raffinosus DSM 5633, a genome-scale metabolic model of Enterococcus raffinosus DSM 5633, version 2.01: 5 reactions and 5 genes.

reaction | equation | compartment | EC | gene rule | PMID
Hydroxymethylglutaryl CoA synthase | Coenzyme A + proton + Hydroxymethylglutaryl-CoA <-> Acetoacetyl-CoA + Acetyl-CoA + Water | cytosol | 2.3.3.10 | RV13_RS09060 | -
Mevalonate Kinase (ATP) Cytosol | ATP + (R)-mevalonate -> (R)-5-phosphonatomevalonate(3-) + ADP + proton | cytosol | - | RV13_RS02780 | -
Phosphomevalonate Kinase, Cytosol | (R)-5-phosphonatomevalonate(3-) + ATP -> (R)-5-Diphosphomevalonate + ADP | cytosol | - | RV13_RS02790 | -
Diphosphomevalonate Decarboxylase, Cytosol | (R)-5-Diphosphomevalonate + ATP -> ADP + Carbon dioxide + Isopentenyl diphosphate + hydrogenphosphate | cytosol | - | RV13_RS02785 | -
Isopentenyl-Diphosphate D-Isomerase | Isopentenyl diphosphate <-> Dimethylallyl diphosphate | cytosol | 5.3.3.2 | RV13_RS02795 | -

Subsystem: Squalene and cholesterol synthesis